salinosporamide A biosynthesis in Nostoc punctiforme
Subsystem of Nostoc-punctiforme (paromita98/RECONSTRUCTION-OF-GENOME-SCALE-METABOLIC-MODEL), a genome-scale metabolic model of Nostoc punctiforme. It holds 12 reactions and 1 gene.

1. Adenosine:phosphate alpha-D-ribosyltransferase (rxn01138_c0), EC 2.4.2.1
   Phosphate + Adenosine <=> Adenine + Ribose 1-phosphate  (cytosol)
   Genes: NC_010628_1_89996_89238
   KEGG R01561; MetaNetX MNXR103343

2. Deoxyadenosine:orthophosphate ribosyltransferase (rxn01859_c0), EC 2.4.2.1
   Phosphate + Deoxyadenosine <=> Adenine + deoxyribose-1-phosphate  (cytosol)
   Genes: NC_010628_1_89996_89238
   KEGG R02557; MetaNetX MNXR103344

3. Deoxyguanosine:orthophosphate ribosyltransferase (rxn01446_c0), EC 2.4.2.1
   Phosphate + Deoxyguanosine <=> Guanine + deoxyribose-1-phosphate  (cytosol)
   Genes: NC_010628_1_89996_89238
   KEGG R01969; MetaNetX MNXR103346

4. guanosine:phosphate alpha-D-ribosyltransferase (rxn01548_c0), EC 2.4.2.1
   Phosphate + Guanosine <=> Ribose 1-phosphate + Guanine  (cytosol)
   Genes: NC_010628_1_89996_89238
   KEGG R02147; MetaNetX MNXR103345

5. inosine:phosphate alpha-D-ribosyltransferase (rxn01358_c0), EC 2.4.2.1
   Phosphate + Inosine <=> Ribose 1-phosphate + HYXN  (cytosol)
   Genes: NC_010628_1_89996_89238
   KEGG R01863; MetaNetX MNXR103347

6. Deoxyinosine:orthophosphate ribosyltransferase (rxn01985_c0), EC 2.4.2.1
   Phosphate + Deoxyinosine <=> HYXN + deoxyribose-1-phosphate  (cytosol)
   Genes: NC_010628_1_89996_89238
   KEGG R02748; MetaNetX MNXR103348

7. deoxyuridine:orthophosphate 2-deoxy-D-ribosyltransferase (rxn01799_c0), EC 2.4.2.1
   Phosphate + Deoxyuridine <=> Uracil + deoxyribose-1-phosphate  (cytosol)
   Genes: NC_010628_1_89996_89238
   KEGG R02484; MetaNetX MNXR97818

8. purine-nucleoside:phosphate ribosyltransferase (rxn01684_c0), EC 2.4.2.1
   Phosphate + Nebularine <=> Ribose 1-phosphate + Purine  (cytosol)
   Genes: NC_010628_1_89996_89238
   KEGG R08368; MetaNetX MNXR103350

9. Chorismate pyruvatemutase (rxn01256_c0), EC 5.4.99.5
   Chorismate => Prephenate  (cytosol)
   KEGG R01715; MetaNetX MNXR96708

10. N-Ribosylnicotinamide:orthophosphate ribosyltransferase (rxn01646_c0), EC 2.4.2.1
   Phosphate + N-Ribosylnicotinamide => H+ + Ribose 1-phosphate + Nicotinamide  (cytosol)
   Genes: NC_010628_1_89996_89238
   KEGG R02294; MetaNetX MNXR103048

11. Nicotinate D-ribonucleoside:orthophosphate ribosyltransferase (rxn01647_c0), EC 2.4.2.1
   Phosphate + Nicotinate D-ribonucleoside => H+ + Ribose 1-phosphate + Niacin  (cytosol)
   Genes: NC_010628_1_89996_89238
   KEGG R02295; MetaNetX MNXR102011

12. Xanthosine:orthophosphate ribosyltransferase (rxn01649_c0), EC 2.4.2.1
   Phosphate + Xanthosine => Ribose 1-phosphate + XAN  (cytosol)
   Genes: NC_010628_1_89996_89238
   KEGG R02297; MetaNetX MNXR103349